NM10 (wtscott31/megasphaera-mjr8396c-gem): mycolyl-arabinogalactan-peptidoglycan complex biosynthesis
Organism: an organism or community that the file does not name
4 reactions and 4 genes.

1. UDPglucose 4-epimerase, EC 5.1.3.2
   UDP-glucose ⇌ UDP-galactose  (cytosol)
   Genes: APHY01000009_1_48 or APHY01000065_1_17

2. UDP-D-galactopyranose furanomutase, EC 5.4.99.9
   UDP-galactose ⇌ UDP-D-galacto-1,4-furanose  (cytosol)
   Genes: APHY01000060_1_7 or APHY01000064_1_5

3. UDP-N-acetyl-D-glucosamine 4-epimerase, EC 5.1.3.2
   UDP-N-acetylglucosamine ⇌ UDP-N-acetyl-D-galactosamine  (cytosol)
   Genes: APHY01000009_1_48 or APHY01000065_1_17

4. dTDPglucose 4-epimerase, EC 5.1.3.2
   dTDPglucose ⇌ dTDP-galactose  (cytosol)
   Genes: APHY01000009_1_48 or APHY01000065_1_17